One subsystem of 867_or_mb1_mdr_rdr_dp_mb2_lib_bz_fix (JorgeAEP/JorgeEspejel_MasterThesis), a genome-scale metabolic model of an organism or community that the file does not name: 4 reactions and 2 genes.
The model file names no subsystems; reactions are grouped by the subsystem or pathway that their identifiers have in BiGG, VMH, KEGG or MetaCyc, so a group may be only a fragment of its pathway.

- 3 H+ + Phosphoenolpyruvate ⇌ 3-Phosphonopyruvate in the cytosol. PPPM, no gene assigned.
- 3-Phosphonopyruvate ⇌ Phosphonoacetaldehyde + CO2 + 2 H+ in the cytosol. P3PCL, no gene assigned.
- Phosphonoacetaldehyde + H2O + H+ + NAD+ → NADH + Phosphonoacetate in the cytosol. PHHL2, encoded by NKCLLO_01455.
- H2O + Phosphonoacetate ⇌ Acetate + 3 H+ + Phosphate in the cytosol. PHHL, encoded by NKCLLO_00107.

Genes: NKCLLO_00107, NKCLLO_01455

Subsystem: Phosphonate and phosphate metabolism